One subsystem of filtered-Reactions.tbl (DriesClose/Validation-PaRMMoSaHN), a genome-scale metabolic model of an organism or community that the file does not name: 5 reactions and 3 genes.

1. D-glucose-6-phosphate aldose-ketose-isomerase, EC 5.3.1.9
   D-glucose-6-phosphate ⇌ D-fructose-6-phosphate  (cytosol)
   Genes: EGBHEG_08375 or EGBHEG_23370

2. beta-D-Glucose 6-phosphate ketol-isomerase, EC 5.3.1.9
   beta-D-Glucose 6-phosphate ⇌ D-fructose-6-phosphate  (cytosol)
   Genes: EGBHEG_08375 or EGBHEG_23370

3. 6-Phospho-D-glucono-1,5-lactone lactonohydrolase, EC 3.1.1.31
   H2O + 6-phospho-D-glucono-1-5-lactone → H+ + 6-Phospho-D-gluconate  (cytosol)
   Genes: EGBHEG_20085

4. alpha-D-Glucose 6-phosphate ketol-isomerase, EC 5.3.1.9
   D-glucose-6-phosphate ⇌ beta-D-Glucose 6-phosphate  (cytosol)
   Genes: EGBHEG_08375 or EGBHEG_23370

5. alpha-D-Glucose 6-phosphate ketol-isomerase, EC 5.3.1.9
   6-O-phosphonato-alpha-D-glucopyranose ⇌ 6-O-phosphonato-beta-D-fructofuranose  (cytosol)
   Genes: EGBHEG_08375 or EGBHEG_23370

Subsystem: formaldehyde oxidation I